Galactose metabolism in Synechocystis sp. PCC 6803 substr. PCC-P
Subsystem of Path2Models BMID000000142647, a genome-scale metabolic model of Synechocystis sp. PCC 6803 substr. PCC-P. It holds 10 reactions and 13 genes.
The model assigns no subsystems; reactions are grouped by the KEGG pathway of their KEGG reaction, so a group may be only a fragment of its pathway. Arrows are two-way because the pipeline did not curate directions.

1. alpha-D-Glucose 1-phosphate 1,6-phosphomutase, EC 5.4.2.10, 5.4.2.2, 5.4.2.5, 5.4.2.6, 5.4.2.8
   alpha-D-glucose 6-phosphate(2-) <=> alpha-D-glucose 1-phosphate(2-)  (intracellular)
   Genes: SYNPCCP_3051 or MetaCyc_GJOT_3110_MONOMER

2. UTP:alpha-D-glucose-1-phosphate uridylyltransferase, EC 2.7.7.9
   H(+) + diphosphate(3-) + UDP-D-glucose(2-) <=> H(+) + UTP (3-) + alpha-D-glucose 1-phosphate(2-)  (intracellular)
   Genes: MetaCyc_GJOT_2293_MONOMER

3. UTP:D-Tagatose 6-phosphate 1-phosphotransferase, EC 2.7.1.11
   2 H(+) + D-tagatose 1,6-bisphosphate + UDP <=> UTP (3-) + D-tagatofuranose 6-phosphate(2-)  (intracellular)
   Genes: SYNPCCP_0269 or SYNPCCP_2805

4. ATP:D-tagatose-6-phosphate 1-phosphotransferase, EC 2.7.1.11, 2.7.1.144, 2.7.1.145, 2.7.1.56
   H(+) + D-tagatose 1,6-bisphosphate + ADP <=> ATP + D-tagatofuranose 6-phosphate(2-)  (intracellular)
   Genes: SYNPCCP_0269 or SYNPCCP_2805

5. CTP:D-Tagatose 6-phosphate 1-phosphotransferase, EC 2.7.1.11
   2 H(+) + D-tagatose 1,6-bisphosphate + CDP <=> CTP(3-) + D-tagatofuranose 6-phosphate(2-)  (intracellular)
   Genes: SYNPCCP_0269 or SYNPCCP_2805

6. ITP:D-Tagatose 6-phosphate 1-phosphotransferase, EC 2.7.1.11
   2 H(+) + D-tagatose 1,6-bisphosphate + IDP <=> ITP(3-) + D-tagatofuranose 6-phosphate(2-)  (intracellular)
   Genes: SYNPCCP_0269 or SYNPCCP_2805

7. ATP:alpha-D-glucose 6-phosphotransferase, EC 2.7.1.1, 2.7.1.2
   H(+) + alpha-D-glucose 6-phosphate(2-) + ADP <=> ATP + alpha-D-glucose  (intracellular)
   Genes: SYNPCCP_2066 or SYNPCCP_2647

8. alpha-D-Glucose 6-phosphate phosphohydrolase, EC 3.1.3.9
   H2O + alpha-D-glucose 6-phosphate(2-) <=> phosphate + alpha-D-glucose  (intracellular)
   Genes: SYNPCCP_2066 or SYNPCCP_2647

9. UDP-glucose 4-epimerase, EC 5.1.3.2
   UDP-D-glucose(2-) <=> UDP-alpha-D-galactose  (intracellular)
   Genes: SYNPCCP_0343 or SYNPCCP_0356 or SYNPCCP_1374 or MetaCyc_GJOT_348_MONOMER or MetaCyc_GJOT_361_MONOMER or MetaCyc_GJOT_1391_MONOMER

10. UDP-D-galactopyranose furanomutase, EC 5.4.99.9
   UDP-alpha-D-galactose <=> UDP-alpha-D-galactofuranose  (intracellular)